A KEGG organism pathway
Organism: Salmonella enterica subsp. enterica serovar Tennessee (Prokaryotes > Bacteria > Enterobacteria > Salmonella)
The steps and any description are KEGG's general ones. This genome's genes are matched to them by orthology.

[Reaction sequence 1]
Step 1: L-Glutamate => L-Glutamyl-tRNA(Glu). tRNA(Glu) + L-Glutamate + ATP <=> L-Glutamyl-tRNA(Glu) + Diphosphate + AMP (R05578, EC 6.1.1.17). Catalysed by glutamyl-tRNA synthetase: gltX (SEET0819_19520).
Step 2: L-Glutamyl-tRNA(Glu) => (S)-4-Amino-5-oxopentanoate. L-Glutamyl-tRNA(Glu) + NADPH + H+ <=> (S)-4-Amino-5-oxopentanoate + tRNA(Glu) + NADP+ (R04109, EC 1.2.1.70). Catalysed by glutamyl-tRNA reductase: hemA (SEET0819_15630).
Step 3: (S)-4-Amino-5-oxopentanoate => 5-Aminolevulinate. 5-Aminolevulinate <=> (S)-4-Amino-5-oxopentanoate (R02272, EC 5.4.3.8). Catalysed by glutamate-1-semialdehyde 2,1-aminomutase: SEET0819_07940.
Step 4: 5-Aminolevulinate => Porphobilinogen. 2 5-Aminolevulinate <=> Porphobilinogen + 2 H2O (R00036, EC 4.2.1.24). Catalysed by porphobilinogen synthase: SEET0819_08815.
Step 5: Porphobilinogen => Hydroxymethylbilane. 4 Porphobilinogen + H2O <=> Hydroxymethylbilane + 4 Ammonia (R00084, EC 2.5.1.61). Catalysed by hydroxymethylbilane synthase: hemC (SEET0819_03545).
Step 6: Hydroxymethylbilane => Uroporphyrinogen III. Hydroxymethylbilane <=> Uroporphyrinogen III + H2O (R03165, EC 4.2.1.75). Catalysed by uroporphyrinogen-III synthase: hemD (SEET0819_03540).
Step 7: Uroporphyrinogen III => Coproporphyrinogen III. Uroporphyrinogen III <=> Coproporphyrinogen III + 4 CO2 (R03197, EC 4.1.1.37). Catalysed by uroporphyrinogen decarboxylase: hemE (SEET0819_04630).
Step 8: Coproporphyrinogen III => Protoporphyrinogen IX. Coproporphyrinogen III + Oxygen <=> Protoporphyrinogen IX + 2 CO2 + 2 H2O (R03220, EC 1.3.3.3). Catalysed by coproporphyrinogen III oxidase: SEET0819_19710. Alternatively: Coproporphyrinogen III + 2 S-Adenosyl-L-methionine <=> Protoporphyrinogen IX + 2 CO2 + 2 L-Methionine + 2 5'-Deoxyadenosine (R06895, EC 1.3.98.3). Catalysed by oxygen-independent coproporphyrinogen III oxidase: SEET0819_03850, SEET0819_03885.
Step 9: Protoporphyrinogen IX => Protoporphyrin. Protoporphyrinogen IX + 3 Quinone <=> Protoporphyrin + 3 Hydroquinone (R09489, EC 1.3.5.3). Catalysed by menaquinone-dependent protoporphyrinogen oxidase: hemG (SEET0819_03770).
Step 10: Protoporphyrin => Heme. Protoporphyrin + Fe2+ <=> Heme + 2 H+ (R00310, EC 4.98.1.1). Catalysed by protoporphyrin/coproporphyrin ferrochelatase: SEET0819_09400.

[Reaction sequence 2]
Step 1: Cob(II)yrinate a,c diamide => Adenosyl cobyrinate a,c diamide. 2 ATP + 2 Cob(II)yrinate a,c diamide + [Reduced NADPH---hemoprotein reductase] <=> 2 Triphosphate + 2 Adenosyl cobyrinate a,c diamide + [Oxidized NADPH---hemoprotein reductase] (R12184, EC 2.5.1.17). Catalysed by cob(I)alamin adenosyltransferase: SEET0819_15335.
Step 2: Adenosyl cobyrinate a,c diamide => Adenosyl cobyrinate hexaamide. Adenosyl cobyrinate a,c diamide + 4 L-Glutamine + 4 ATP + 4 H2O <=> Adenosyl cobyrinate hexaamide + 4 L-Glutamate + 4 Orthophosphate + 4 ADP (R05225, EC 6.3.5.10). Catalysed by adenosylcobyric acid synthase: SEET0819_17240.
Step 3: Adenosyl cobyrinate hexaamide => Adenosyl cobinamide. ATP + Adenosyl cobyrinate hexaamide + (R)-1-Aminopropan-2-ol <=> ADP + Orthophosphate + Adenosyl cobinamide (R07302, EC 6.3.1.10). Catalysed by adenosylcobinamide-phosphate synthase: SEET0819_17315.
Step 4: Adenosyl cobinamide => Adenosyl cobinamide phosphate. Adenosyl cobinamide + ATP <=> Adenosyl cobinamide phosphate + ADP (R05221, EC 2.7.1.156). Catalysed by adenosylcobinamide kinase / adenosylcobinamide-phosphate guanylyltransferase: cobU (SEET0819_17235). Alternatively: Adenosyl cobinamide + GTP <=> Adenosyl cobinamide phosphate + GDP (R06558, EC 2.7.1.156). Catalysed by adenosylcobinamide kinase / adenosylcobinamide-phosphate guanylyltransferase: cobU.
- Alternative to steps 3-4: Adenosyl cobyrinate hexaamide => Adenosyl cobinamide phosphate. Adenosyl cobyrinate hexaamide + D-1-Aminopropan-2-ol O-phosphate + ATP <=> Adenosyl cobinamide phosphate + ADP + Orthophosphate (R06529, EC 6.3.1.10). Catalysed by adenosylcobinamide-phosphate synthase: SEET0819_17315.
Step 5: Adenosyl cobinamide phosphate => Adenosine-GDP-cobinamide. Adenosyl cobinamide phosphate + GTP <=> Adenosine-GDP-cobinamide + Diphosphate (R05222, EC 2.7.7.62). Catalysed by adenosylcobinamide kinase / adenosylcobinamide-phosphate guanylyltransferase: cobU.
Step 6: New starting compound: Dimethylbenzimidazole => N1-(5-Phospho-alpha-D-ribosyl)-5,6-dimethylbenzimidazole. Nicotinate D-ribonucleotide + Dimethylbenzimidazole <=> Nicotinate + N1-(5-Phospho-alpha-D-ribosyl)-5,6-dimethylbenzimidazole + H+ (R04148, EC 2.4.2.21). Catalysed by nicotinate-nucleotide--dimethylbenzimidazole phosphoribosyltransferase: cobT (SEET0819_17225).
Step 7: N1-(5-Phospho-alpha-D-ribosyl)-5,6-dimethylbenzimidazole => alpha-Ribazole. N1-(5-Phospho-alpha-D-ribosyl)-5,6-dimethylbenzimidazole + H2O <=> alpha-Ribazole + Orthophosphate (R04594, EC 3.1.3.73). Catalysed by alpha-ribazole phosphatase: SEET0819_10185.
Step 8: Adenosine-GDP-cobinamide + alpha-Ribazole => Cobamide coenzyme. Cobamide coenzyme + GMP <=> Adenosine-GDP-cobinamide + alpha-Ribazole (R05223, EC 2.7.8.26). Catalysed by adenosylcobinamide-GDP ribazoletransferase: cobS (SEET0819_17230).

[Reaction sequence 3]
Step 1: L-Glutamyl-tRNA(Glu) => (S)-4-Amino-5-oxopentanoate. Reaction R04109 (hemA), as in step 2 of reaction sequence 1.
Step 2: (S)-4-Amino-5-oxopentanoate => 5-Aminolevulinate. Reaction R02272 (SEET0819_07940), as in step 3 of reaction sequence 1.
Step 3: 5-Aminolevulinate => Porphobilinogen. Reaction R00036 (SEET0819_08815), as in step 4 of reaction sequence 1.
Step 4: Porphobilinogen => Hydroxymethylbilane. Reaction R00084 (hemC), as in step 5 of reaction sequence 1.
Step 5: Hydroxymethylbilane => Uroporphyrinogen III. Reaction R03165 (hemD), as in step 6 of reaction sequence 1.
Step 6: Uroporphyrinogen III => Precorrin 2. 2 S-Adenosyl-L-methionine + Uroporphyrinogen III <=> 2 S-Adenosyl-L-homocysteine + Precorrin 2 (R03194, EC 2.1.1.107). Catalysed by uroporphyrin-III C-methyltransferase / precorrin-2 dehydrogenase / sirohydrochlorin ferrochelatase: cysG (SEET0819_00985); uroporphyrin-III C-methyltransferase: SEET0819_03535.
Step 7: Precorrin 2 => Sirohydrochlorin. Precorrin 2 + NAD+ <=> Sirohydrochlorin + NADH + H+ (R03947, EC 1.3.1.76). Catalysed by uroporphyrin-III C-methyltransferase / precorrin-2 dehydrogenase / sirohydrochlorin ferrochelatase: cysG.
Step 8: Sirohydrochlorin => Siroheme. Siroheme + 2 H+ <=> Fe2+ + Sirohydrochlorin (R02864, EC 4.99.1.4). Catalysed by uroporphyrin-III C-methyltransferase / precorrin-2 dehydrogenase / sirohydrochlorin ferrochelatase: cysG.

[Reaction sequence 4]
Step 1: Uroporphyrinogen III => Precorrin 2. Reaction R03194 (cysG, SEET0819_03535), as in step 6 of reaction sequence 3.
Step 2: Precorrin 2 => Sirohydrochlorin. Reaction R03947 (cysG), as in step 7 of reaction sequence 3.
Step 3: Sirohydrochlorin => Cobalt-sirohydrochlorin. Sirohydrochlorin + Cobalt ion <=> Cobalt-sirohydrochlorin + 2 H+ (R05807, EC 4.99.1.3). Catalysed by sirohydrochlorin cobaltochelatase: SEET0819_17270.
Step 4: Cobalt-sirohydrochlorin => Cobalt-factor III. Cobalt-sirohydrochlorin + S-Adenosyl-L-methionine <=> Cobalt-factor III + S-Adenosyl-L-homocysteine (R05808, EC 2.1.1.151). Catalysed by precorrin-2/cobalt-factor-2 C20-methyltransferase: SEET0819_17265.
Step 5: Cobalt-factor III => Cobalt-precorrin 4. S-Adenosyl-L-methionine + Cobalt-factor III + Reduced acceptor <=> S-Adenosyl-L-homocysteine + Cobalt-precorrin 4 + Acceptor (R11580, EC 2.1.1.272). Catalysed by precorrin-3B C17-methyltransferase / cobalt-factor III methyltransferase: cbiH (SEET0819_17280).
Step 6: Cobalt-precorrin 4 => Cobalt-precorrin 5A. Cobalt-precorrin 4 + S-Adenosyl-L-methionine <=> Cobalt-precorrin 5A + S-Adenosyl-L-homocysteine (R05810, EC 2.1.1.271). Catalysed by precorrin-4/cobalt-precorrin-4 C11-methyltransferase: cbiF (SEET0819_17290).
Step 7: Cobalt-precorrin 5A => Cobalt-precorrin 5B. Cobalt-precorrin 5A + H2O <=> Cobalt-precorrin 5B + Acetaldehyde (R07772, EC 3.7.1.12). Catalysed by cobalt-precorrin 5A hydrolase: SEET0819_17285.
Step 8: Cobalt-precorrin 5B => Cobalt-precorrin 6. Cobalt-precorrin 5B + S-Adenosyl-L-methionine <=> Cobalt-precorrin 6 + S-Adenosyl-L-homocysteine (R07773, EC 2.1.1.195). Catalysed by cobalt-precorrin-5B (C1)-methyltransferase: cbiD (SEET0819_17305).
Step 9: Cobalt-precorrin 6 => Cobalt-dihydro-precorrin 6. Cobalt-precorrin 6 + NADH + H+ <=> Cobalt-dihydro-precorrin 6 + NAD+ (R05812, EC 1.3.1.106). Catalysed by precorrin-6A/cobalt-precorrin-6A reductase: SEET0819_17275.
Step 10: Cobalt-dihydro-precorrin 6 => Cobalt-precorrin 7. Cobalt-dihydro-precorrin 6 + S-Adenosyl-L-methionine <=> Cobalt-precorrin 7 + S-Adenosyl-L-homocysteine + CO2 (R07774, EC 2.1.1.196). Catalysed by cobalt-precorrin-6B (C15)-methyltransferase: SEET0819_17295.
Step 11: Cobalt-precorrin 7 => Cobalt-precorrin 8. Cobalt-precorrin 7 + S-Adenosyl-L-methionine <=> Cobalt-precorrin 8 + S-Adenosyl-L-homocysteine (R07775, EC 2.1.1.289). Catalysed by cobalt-precorrin-7 (C5)-methyltransferase: SEET0819_17300.
Step 12: Cobalt-precorrin 8 <=> Cobyrinate (R05814, EC 5.4.99.60). Catalysed by precorrin-8X/cobalt-precorrin-8 methylmutase: cbiC (SEET0819_17310).
Step 13: Cobyrinate => Cob(II)yrinate a,c diamide. Cobyrinate + 2 L-Glutamine + 2 ATP + 2 H2O <=> Cob(II)yrinate a,c diamide + 2 L-Glutamate + 2 ADP + 2 Orthophosphate (R05815, EC 6.3.5.11). Catalysed by cobyrinic acid a,c-diamide synthase: SEET0819_17320.

[Reaction sequence 5 (genes listed for only part of it)]
Step 1: Uroporphyrinogen III => Precorrin 2. Reaction R03194 (cysG, SEET0819_03535), as in step 6 of reaction sequence 3.
Step 2: Precorrin 2 => Precorrin 3A. S-Adenosyl-L-methionine + Precorrin 2 <=> S-Adenosyl-L-homocysteine + Precorrin 3A + H+ (R03948, EC 2.1.1.130). Catalysed by precorrin-2/cobalt-factor-2 C20-methyltransferase: SEET0819_17265.
Step 3: Precorrin 3A => Precorrin 3B. Reaction R05217. No gene is listed for this step.
Step 4: Precorrin 3B => Precorrin 4. S-Adenosyl-L-methionine + Precorrin 3B <=> S-Adenosyl-L-homocysteine + Precorrin 4 (R05180, EC 2.1.1.131). Catalysed by precorrin-3B C17-methyltransferase / cobalt-factor III methyltransferase: cbiH.
Step 5: Precorrin 4 => Precorrin 5. S-Adenosyl-L-methionine + Precorrin 4 <=> S-Adenosyl-L-homocysteine + Precorrin 5 (R05181, EC 2.1.1.133). Catalysed by precorrin-4/cobalt-precorrin-4 C11-methyltransferase: cbiF.
Step 6: Precorrin 5 => Precorrin 6X. Reaction R05219. No gene is listed for this step.
Step 7: Precorrin 6X => Precorrin 6Y. Precorrin 6Y + NADP+ <=> Precorrin 6X + NADPH + H+ (R05150, EC 1.3.1.54). Catalysed by precorrin-6A/cobalt-precorrin-6A reductase: SEET0819_17275.
Step 8: Precorrin 6Y => Precorrin 8X. Reaction R05149. No gene is listed for this step.
Step 9: Precorrin 8X <=> Hydrogenobyrinate (R05177, EC 5.4.99.61). Catalysed by precorrin-8X/cobalt-precorrin-8 methylmutase: cbiC.
Step 10: Hydrogenobyrinate => Hydrogenobyrinate a,c diamide. Hydrogenobyrinate + 2 L-Glutamine + 2 ATP + 2 H2O <=> Hydrogenobyrinate a,c diamide + 2 Orthophosphate + 2 L-Glutamate + 2 ADP (R05224, EC 6.3.5.9). Catalysed by cobyrinic acid a,c-diamide synthase: SEET0819_17320.
Step 11: Hydrogenobyrinate a,c diamide => Cob(II)yrinate a,c diamide. Reaction R05227. No gene is listed for this step.

[Further reactions]
- Coproporphyrin III => Fe-coproporphyrin III. Fe-coproporphyrin III + 2 H+ <=> Coproporphyrin III + Fe2+ (R11329, EC 4.99.1.9). Catalysed by protoporphyrin/coproporphyrin ferrochelatase: SEET0819_09400.
- Cob(I)yrinate a,c diamide => Adenosyl cobyrinate a,c diamide. Cob(I)yrinate a,c diamide + ATP <=> Adenosyl cobyrinate a,c diamide + Triphosphate (R05220, EC 2.5.1.17). Catalysed by cob(I)alamin adenosyltransferase: SEET0819_15335.
- Uroporphyrinogen I => Coproporphyrinogen I. Uroporphyrinogen I <=> Coproporphyrinogen I + 4 CO2 (R04972, EC 4.1.1.37). Catalysed by uroporphyrinogen decarboxylase: hemE.
- Fe2+ => Fe3+. Oxygen + 4 Fe2+ + 4 H+ <=> 4 Fe3+ + 2 H2O (R00078, EC 1.16.3.1). Catalysed by bacterioferritin: SEET0819_00815.
- Heme => Heme O. Heme + H2O + trans,trans-Farnesyl diphosphate <=> Heme O + Diphosphate (R07411, EC 2.5.1.141). Catalysed by heme o synthase: SEET0819_09155.
- Cob(I)alamin => Cobamide coenzyme. ATP + Cob(I)alamin <=> Triphosphate + Cobamide coenzyme (R01492, EC 2.5.1.154, 2.5.1.17). Catalysed by ethanolamine utilization cobalamin adenosyltransferase: SEET0819_19790; cob(I)alamin adenosyltransferase: SEET0819_15335.
- L-Threonine => L-Threonine O-3-phosphate. L-Threonine + ATP <=> L-Threonine O-3-phosphate + ADP (R06531, EC 2.7.1.177). Catalysed by L-threonine kinase: SEET0819_17435.
- L-Threonine O-3-phosphate => D-1-Aminopropan-2-ol O-phosphate. L-Threonine O-3-phosphate <=> D-1-Aminopropan-2-ol O-phosphate + CO2 (R06530, EC 4.1.1.81). Catalysed by threonine-phosphate decarboxylase: SEET0819_10190.
- Cobinamide => Adenosyl cobinamide. ATP + Cobinamide <=> Triphosphate + Adenosyl cobinamide (R07268, EC 2.5.1.17). Catalysed by cob(I)alamin adenosyltransferase: SEET0819_15335.

[Compounds on the reference map, across all species]
L-Glutamate; Heme; Glycine; L-Threonine; Cobamide coenzyme; 5-Aminolevulinate; Bilirubin; Biliverdin; Cytochrome c; Cob(II)alamin; Siroheme; Cob(I)alamin; Porphobilinogen; Aquacob(III)alamin; Hydroxymethylbilane; Uroporphyrinogen III; Protoporphyrinogen IX; Hemoglobin; Chlorophyllide; Protoporphyrin; Precorrin 2; Uroporphyrin III; 4,5-Dioxopentanoate; Cyanocobalamin; Protochlorophyllide; L-Glutamyl-tRNA(Glu); Transferrin[Fe(II)]2; Dimethylbenzimidazole; Transferrin[Fe(III)]2; (R)-1-Aminopropan-2-ol; Coproporphyrinogen III; Aminoimidazole ribotide; Magnesium protoporphyrin; (S)-4-Amino-5-oxopentanoate; D-1-Aminopropan-2-ol O-phosphate; Magnesium protoporphyrin monomethyl ester; N1-(5-Phospho-alpha-D-ribosyl)-5,6-dimethylbenzimidazole; Chlorophyll a; Chlorophyll b; Uroporphyrinogen I; Uroporphyrin I; Coproporphyrinogen I; Coproporphyrin I; Coproporphyrin III; Precorrin 3A; Cobyrinate; Cobinamide; alpha-Ribazole; Coenzyme F430; Sirohydrochlorin; Apoferritin; Apotransferrin; Oxyhemoglobin; Myoglobin; Cytochrome a; Catalase; Peroxidase; (3Z)-Phycocyanobilin; Bilirubin beta-diglucuronide; L-Urobilinogen; I-Urobilinogen; D-Urobilinogen; L-Urobilin; Urobilin; D-Urobilin; Pheophytin a; Bacteriopheophytin; (3Z)-Phycoerythrobilin; (3Z)-Phytochromobilin; Precorrin 6Y; Precorrin 6X; Hydrogenobyrinate; Precorrin 3B; Precorrin 4; Precorrin 8X; Precorrin 5; Hydrogenobyrinate a,c diamide; Cob(II)yrinate a,c diamide; Cob(I)yrinate a,c diamide; Adenosyl cobyrinate a,c diamide; Adenosyl cobyrinate hexaamide; Adenosyl cobinamide; Adenosyl cobinamide phosphate; Adenosine-GDP-cobinamide; Bacteriochlorophyll a; Bacteriochlorophyll b; Cobalt-sirohydrochlorin; Cobalt-precorrin 4; Cobalt-precorrin 6; Cobalt-dihydro-precorrin 6; Cobalt-precorrin 8; 15,16-Dihydrobiliverdin; 13(1)-Hydroxy-magnesium-protoporphyrin IX 13-monomethyl ester; 13(1)-Oxo-magnesium-protoporphyrin IX 13-monomethyl ester; Divinylprotochlorophyllide; Divinyl chlorophyllide a; Divinylchlorophyll a; Zn-Bacteriochlorophyll a; L-Threonine O-3-phosphate; Fe2+; Fe3+; Heme A; Heme O; Cobalt-precorrin 5A; Cobalt-precorrin 5B; Cobalt-precorrin 7; 7(1)-Hydroxychlorophyllide a; Chlorophyllide b; Cobalt-factor III; Pheophorbide a; Red chlorophyll catabolite; Pyropheophorbide a; Primary fluorescent chlorophyll catabolite; 7(1)-Hydroxychlorophyll a; 3-Vinylbacteriochlorophyllide a; 3-Hydroxyethylbacteriochlorophyllide a; 3-Hydroxyethylchlorophyllide a; Bacteriochlorophyllide a; Bacteriochlorophyllide b; 8-Ethyl-12-methyl-3-vinylbacteriochlorophyllide d; Bacteriochlorophyllide d; Bacteriochlorophyllide c; Bacteriochlorophyll d; Bacteriochlorophyll c; Ferritin; 5-Oxo-delta-bilirubin; Geranylgeranyl bacteriochlorophyllide a; Fe-coproporphyrin III; 8,12-Diethyl-3-vinylbacteriochlorophyllide d; 12-Ethyl-8-propyl-3-vinylbacteriochlorophyllide d; 12-Ethyl-8-isobutyl-3-vinylbacteriochlorophyllide d; 8-Ethyl-12-methylbacteriochlorophyllide d; 8,12-Diethylbacteriochlorophyllide d; 12-Ethyl-8-propylbacteriochlorophyllide d; 12-Ethyl-8-isobutylbacteriochlorophyllide d; Geranylgeranyl bacteriochlorophyllide b; Nickel-sirohydrochlorin; Nickel-sirohydrochlorin a,c-diamide; 15,17(3)-Seco-F430-17(3)-acid; Bacteriochlorophyllide e; Biliverdin-IX-delta; Biliverdin-IX-beta; 5-Hydroxybenzimidazole; 12,18-Didecarboxysiroheme; Dihydro-heme d1; Heme d1; 5-Methoxybenzimidazole; 5-Methoxy-6-methylbenzimidazole

Name of this pathway: Porphyrin metabolism - Salmonella enterica subsp. enterica serovar Tennessee
KEGG pathway senc00860
Class: Metabolism > Metabolism of cofactors and vitamins

Porphyrins are a group of chemical compounds with the backbone ring structure consisting of four linked pyrrole units. Metal complexes of porphyrins, as well as those of corrinoids with the one-carbon shorter ring structure, play important biological roles. They include iron-containing heme, magnesium-containing chlorophyll, nickel-containing coenzyme F430 and cobalt-containing cobamide (such as vitamin B12 coenzyme) as shown in this map.

[Modules complete in this genome]
- Heme biosynthesis, plants and bacteria, glutamate => heme (M00121)
- Cobalamin biosynthesis, cobyrinate a,c-diamide => cobalamin (M00122)
- Siroheme biosynthesis, glutamyl-tRNA => siroheme (M00846)

[Related pathways]
- Purine metabolism; Alanine, aspartate and glutamate metabolism; Glycine, serine and threonine metabolism; Riboflavin metabolism
